Pathway: Cationic antimicrobial peptide (CAMP) resistance - Alpha proteobacterium HIMB59
KEGG pathway apc01503
Organism: Alpha proteobacterium HIMB59 (Prokaryotes > Bacteria > Alphaproteobacteria > unclassified Pelagibacteraceae)
Projected from a reference pathway through KEGG orthologs, so not all of it need apply to this organism.
Class: Human Diseases > Drug resistance: antimicrobial

Cationic antimicrobial peptides (CAMPs) play an important role in host defense against microbial infection and are key components of the innate immune response. These are found among all classes of life ranging from prokaryotes to humans. In addition to the natural peptides, thousands of synthetic variants have been produced. CAMPs weaken the integrity of the bacterial inner and outer membranes and subsequently kill bacterial cells. On the other hand, bacteria have developed a number of mechanisms against CAMPs. These resistance mechanisms include decreased affinity to CAMPs by substitution of anionic cell surface constituents with cationic molecules; biosynthesis and crosslinking of cell envelope components; external trapping mechanisms that bind or neutralize the CAMPs by direct secretion of proteins, or the release of CAMPs binding molecules from the host cell surface; membrane efflux pumps; and production of peptidases.

Interactions and regulation (reference wiring, genes placed by orthology):
HIMB59_00012490 [lpxA] activates KDO2-lipid A.

Genes:
HIMB59_00008650: periplasmic serine protease, Do/DeqQ family [K04771; EC 3.4.21.107]
HIMB59_00011820: Outer membrane efflux protein [K12340]
HIMB59_00012490: acyl-[acyl-carrier-protein]--UDP-N-acetylglucosamine O-acyltransferase [K00677; EC 2.3.1.129]
